Parabacteroides_distasonis_MODEL (pavan-kumar-s/community_modelling): Alternate Carbon Metabolism
Organism: Parabacteroides distasonis
13 reactions and 26 genes.
The model file names no subsystems; reactions are grouped by the subsystem or pathway that their identifiers have in BiGG, VMH, KEGG or MetaCyc, so a group may be only a fragment of its pathway.

1. Lactose galactohydrolase, EC 3.2.1.23, 3.2.1.108
   H2O + LACT <-> D-Glucose + Galactose  (cytosol)
   Genes: Parabacteroides_distasonis.CDS.2929 and Parabacteroides_distasonis.CDS.1201 and Parabacteroides_distasonis.CDS.2964 and Parabacteroides_distasonis.CDS.1793 and Parabacteroides_distasonis.CDS.3781 and Parabacteroides_distasonis.CDS.639 and Parabacteroides_distasonis.CDS.3926 and Parabacteroides_distasonis.CDS.1103 and Parabacteroides_distasonis.CDS.1368

2. Maltodextrin glucosidase (maltopentaose)
   H2O + Maltopentaose <-> D-Glucose + Maltotetraose  (cytosol)
   Genes: Parabacteroides_distasonis.CDS.3524 and Parabacteroides_distasonis.CDS.2969

3. Maltodextrin glucosidase (maltohexaose)
   H2O + Maltohexaose <-> D-Glucose + Maltopentaose  (cytosol)
   Genes: Parabacteroides_distasonis.CDS.3524 and Parabacteroides_distasonis.CDS.2969

4. Maltodextrin glucosidase (maltotetraose)
   H2O + Maltotetraose <-> D-Glucose + Amylotriose  (cytosol)
   Genes: Parabacteroides_distasonis.CDS.582

5. D-glucose aldose-ketose-isomerase, EC 5.3.1.5
   D-Glucose <-> D-Fructose  (cytosol)
   Genes: Parabacteroides_distasonis.CDS.498

6. ATP:D-fructose 6-phosphotransferase, EC 2.7.1.4, 2.7.1.1
   ATP + D-Fructose -> ADP + H+ + D-fructose-6-phosphate  (cytosol)
   Genes: Parabacteroides_distasonis.CDS.2731 and Parabacteroides_distasonis.CDS.3698 and Parabacteroides_distasonis.CDS.1165

7. D-mannose-6-phosphate aldose-ketose-isomerase, EC 5.3.1.8
   D-mannose-6-phosphate <-> D-fructose-6-phosphate  (cytosol)
   Genes: Parabacteroides_distasonis.CDS.69

8. Maltodextrin glucosidase (maltoheptaose)
   H2O + Maltoheptaose <-> D-Glucose + Maltohexaose  (cytosol)
   Genes: Parabacteroides_distasonis.CDS.582

9. Amylomaltase (maltohexaose), EC 2.4.1.25
   Maltose + Maltohexaose <-> D-Glucose + Maltoheptaose  (cytosol)
   Genes: Parabacteroides_distasonis.CDS.1581

10. Maltodextrin phosphorylase (maltohexaose)
   Phosphate + Maltohexaose <-> Glucose-1-phosphate + Maltopentaose  (cytosol)
   Genes: Parabacteroides_distasonis.CDS.2257 and Parabacteroides_distasonis.CDS.1857

11. Maltodextrin phosphorylase (maltopentaose)
   Phosphate + Maltopentaose <-> Glucose-1-phosphate + Maltotetraose  (cytosol)
   Genes: Parabacteroides_distasonis.CDS.2257 and Parabacteroides_distasonis.CDS.1857

12. Acetyl-CoA:maltose O-acetyltransferase, EC 2.3.1.79
   Acetyl-CoA + Maltose -> CoA + Acetyl-maltose  (cytosol)
   Genes: Parabacteroides_distasonis.CDS.1110 and Parabacteroides_distasonis.CDS.1997

13. Glycerone phosphate phosphohydrolase (alkaline optimum), EC 3.1.3.1, 3.1.3.2
   H2O + Glycerone-phosphate -> Phosphate + Glycerone  (cytosol)
   Genes: Parabacteroides_distasonis.CDS.3015 and Parabacteroides_distasonis.CDS.1357 and Parabacteroides_distasonis.CDS.3013 and Parabacteroides_distasonis.CDS.560

Genes: Parabacteroides_distasonis.CDS.3524, Parabacteroides_distasonis.CDS.2969, Parabacteroides_distasonis.CDS.2929, Parabacteroides_distasonis.CDS.1201, Parabacteroides_distasonis.CDS.2964, Parabacteroides_distasonis.CDS.1793, Parabacteroides_distasonis.CDS.3781, Parabacteroides_distasonis.CDS.639, Parabacteroides_distasonis.CDS.3926, Parabacteroides_distasonis.CDS.1103, Parabacteroides_distasonis.CDS.1368, Parabacteroides_distasonis.CDS.2257, Parabacteroides_distasonis.CDS.1857, Parabacteroides_distasonis.CDS.1110, Parabacteroides_distasonis.CDS.1997, Parabacteroides_distasonis.CDS.2731, Parabacteroides_distasonis.CDS.3698, Parabacteroides_distasonis.CDS.1165, Parabacteroides_distasonis.CDS.582, Parabacteroides_distasonis.CDS.498, Parabacteroides_distasonis.CDS.69, Parabacteroides_distasonis.CDS.3015, Parabacteroides_distasonis.CDS.1357, Parabacteroides_distasonis.CDS.3013, Parabacteroides_distasonis.CDS.560, Parabacteroides_distasonis.CDS.1581